# Metabolic pathways - Yersinia pestis Shasta (part 7 of 9)
KEGG pathway ypv01100
Organism: Yersinia pestis Shasta (Prokaryotes > Bacteria > Enterobacteria > Yersinia)
The steps and any description are KEGG's general ones. This genome's genes are matched to them by orthology.

[Further reactions]
- (S)-Methylmalonate semialdehyde <=> Propanoyl-CoA. (S)-Methylmalonate semialdehyde + CoA + NAD+ <=> Propanoyl-CoA + CO2 + NADH + H+ (R00935, EC 1.2.1.27). Catalysed by malonate-semialdehyde dehydrogenase (acetylating) / methylmalonate-semialdehyde dehydrogenase: mmsA.
- (9Z,12Z,15Z)-Octadecatrienoic acid <=> Phosphatidylcholine. Phosphatidylcholine + H2O <=> 1-Acyl-sn-glycero-3-phosphocholine + (9Z,12Z,15Z)-Octadecatrienoic acid (R07859, EC 3.1.1.4). Catalysed by phospholipase A1/A2: pldA (BZ15_3882).
- (9Z,12Z,15Z)-Octadecatrienoic acid <=> Phosphatidylcholine. Phosphatidylcholine + H2O <=> 2-Acyl-sn-glycero-3-phosphocholine + (9Z,12Z,15Z)-Octadecatrienoic acid (R07860, EC 3.1.1.32). Catalysed by phospholipase A1/A2: pldA.
- D-Phenylalanine <=> Phenylpyruvate. D-Phenylalanine + H2O + Quinone <=> Phenylpyruvate + Ammonia + Hydroquinone (R01374, EC 1.4.5.1). Catalysed by D-amino-acid dehydrogenase: BZ15_1392.
- L-Phenylalanine <=> 2-Phenylacetamide. L-Phenylalanine + Oxygen <=> 2-Phenylacetamide + CO2 (R00698, EC 1.11.1.21). Catalysed by catalase-peroxidase: katG (BZ15_204).
- L-Phenylalanine <=> Phenethylamine. L-Phenylalanine <=> Phenethylamine + CO2 (R00699, EC 4.1.1.28). Catalysed by aromatic-L-amino-acid/L-tryptophan decarboxylase: BZ15_2363.
- 4-Hydroxyphenylacetate <=> 3,4-Dihydroxyphenylacetate. 4-Hydroxyphenylacetate + Oxygen + NADH + H+ <=> 3,4-Dihydroxyphenylacetate + NAD+ + H2O (R02698, EC 1.14.14.9). Catalysed by 4-hydroxyphenylacetate 3-monooxygenase: hpaB (BZ15_1780); flavin reductase (NADH): hpaC.
- Mandelonitrile <=> Prunasin. Prunasin + H2O <=> Mandelonitrile + D-Glucose (R02558, EC 3.2.1.21). Catalysed by beta-glucosidase: BZ15_2960, bglB (BZ15_725).
- Prunasin <=> Amygdalin. Prunasin + D-Glucose <=> Amygdalin + H2O (R02985, EC 3.2.1.21). Catalysed by beta-glucosidase: BZ15_2960, bglB.
- Quercetin <=> Isoquercitrin. Isoquercitrin + H2O <=> Quercetin + beta-D-Glucose (R13065, EC 3.2.1.21). Catalysed by beta-glucosidase: BZ15_2960, bglB.
- 4-Coumaryl alcohol <=> p-Hydroxyphenyl lignin (R04007, EC 1.11.1.21). Catalysed by catalase-peroxidase: katG.
- Coniferyl alcohol <=> Guaiacyl lignin (R02596, EC 1.11.1.21). Catalysed by catalase-peroxidase: katG.
- Sinapyl alcohol <=> Syringyl lignin (R03919, EC 1.11.1.21). Catalysed by catalase-peroxidase: katG.
- Itaconate <=> Itaconyl-CoA. ATP + Itaconate + CoA <=> ADP + Orthophosphate + Itaconyl-CoA (R02404, EC 6.2.1.5). Catalysed by succinyl-CoA synthetase alpha subunit: sucD; succinyl-CoA synthetase beta subunit: sucC.
- Itaconate <=> Itaconyl-CoA. Succinyl-CoA + Itaconate <=> Succinate + Itaconyl-CoA (R02407, EC 2.8.3.-). Catalysed by itaconate CoA-transferase: BZ15_1616.
- Glycerone phosphate <=> Methylglyoxal. Glycerone phosphate <=> Methylglyoxal + Orthophosphate (R01016, EC 4.2.3.3). Catalysed by methylglyoxal synthase: mgsA (BZ15_2113).
- 2-Deoxy-5-keto-D-gluconic acid 6-phosphate <=> 2-Deoxy-5-keto-D-gluconic acid. 2-Deoxy-5-keto-D-gluconic acid + ATP <=> 2-Deoxy-5-keto-D-gluconic acid 6-phosphate + ADP (R05661, EC 2.7.1.92). Catalysed by 5-dehydro-2-deoxygluconokinase: iolC (BZ15_953).
- D-Ribulose 5-phosphate <=> D-Ribulose. ATP + D-Ribulose <=> ADP + D-Ribulose 5-phosphate (R01526, EC 2.7.1.16, 2.7.1.47). Catalysed by L-ribulokinase: araB (BZ15_1287); D-ribulokinase: fGGY (BZ15_4081).
- GTP <=> GMP. GTP + H2O <=> GMP + Diphosphate (R00426, EC 3.6.1.9). Catalysed by nucleoside triphosphate diphosphatase: mazG.
- GTP <=> Guanosine 3'-diphosphate 5'-triphosphate. ATP + GTP <=> AMP + Guanosine 3'-diphosphate 5'-triphosphate (R00429, EC 2.7.6.5). Catalysed by GTP pyrophosphokinase: relA (BZ15_142); GTP diphosphokinase / guanosine-3',5'-bis(diphosphate) 3'-diphosphatase: spoT (BZ15_3530).
- Guanosine 3'-diphosphate 5'-triphosphate <=> Guanosine 3',5'-bis(diphosphate). Guanosine 3'-diphosphate 5'-triphosphate + H2O <=> Guanosine 3',5'-bis(diphosphate) + Orthophosphate (R03409, EC 3.6.1.11, 3.6.1.40). Catalysed by exopolyphosphatase / guanosine-5'-triphosphate,3'-diphosphate pyrophosphatase: BZ15_692.
- Guanosine 3',5'-bis(diphosphate) <=> GDP. Guanosine 3',5'-bis(diphosphate) + H2O <=> GDP + Diphosphate (R00336, EC 3.1.7.2). Catalysed by GTP diphosphokinase / guanosine-3',5'-bis(diphosphate) 3'-diphosphatase: spoT.
- GDP <=> GTP. GTP + Pyruvate <=> GDP + Phosphoenolpyruvate (R00430, EC 2.7.1.40). Catalysed by pyruvate kinase: pyk.
- GTP <=> 3',5'-Cyclic GMP. GTP <=> 3',5'-Cyclic GMP + Diphosphate (R00434, EC 4.6.1.1). Catalysed by adenylate cyclase, class 1: BZ15_3865; adenylate cyclase, class 2: cyaB (BZ15_2378).
- 3',5'-Cyclic GMP <=> GMP. 3',5'-Cyclic GMP + H2O <=> GMP (R01234, EC 3.1.4.17). Catalysed by 3',5'-cyclic-nucleotide phosphodiesterase: BZ15_835.
- GMP <=> Guanosine. ATP + Guanosine <=> ADP + GMP (R01228, EC 2.7.1.73). Catalysed by inosine kinase: gsk (BZ15_432).
- Guanine <=> GMP. GMP + Diphosphate <=> Guanine + 5-Phospho-alpha-D-ribose 1-diphosphate (R01229, EC 2.4.2.22, 2.4.2.8). Catalysed by hypoxanthine phosphoribosyltransferase: hpt (BZ15_114); xanthine phosphoribosyltransferase: gpt (BZ15_308).
- Xanthine <=> Xanthosine 5'-phosphate. Xanthosine 5'-phosphate + Diphosphate <=> Xanthine + 5-Phospho-alpha-D-ribose 1-diphosphate (R02142, EC 2.4.2.22, 2.4.2.8). Catalysed by hypoxanthine phosphoribosyltransferase: hpt; xanthine phosphoribosyltransferase: gpt.
- Xanthosine 5'-phosphate <=> Xanthosine. Xanthosine 5'-phosphate + H2O <=> Xanthosine + Orthophosphate (R02719, EC 3.1.3.5). Catalysed by 5'-nucleotidase: BZ15_909; 5'/3'-nucleotidase: surE; 5'-nucleotidase / UDP-sugar diphosphatase: BZ15_435, BZ15_436.
- Xanthosine <=> Xanthine. Xanthosine + Orthophosphate <=> Xanthine + alpha-D-Ribose 1-phosphate (R02297, EC 2.4.2.1). Catalysed by purine-nucleoside phosphorylase: xapA; purine-nucleoside phosphorylase: deoD; purine/pyrimidine-nucleoside phosphorylase: BZ15_318.
- dGTP <=> dGMP. dGTP + H2O <=> dGMP + Diphosphate (R01855, EC 3.6.1.-). Catalysed by XTP/dITP diphosphohydrolase: rdgB (BZ15_2630).
- dGTP <=> Deoxyguanosine. dGTP + H2O <=> Deoxyguanosine + Triphosphate (R01856, EC 3.1.5.1). Catalysed by dGTPase: dgt (BZ15_139).
- Deoxyguanosine <=> dGMP. dGMP + H2O <=> Deoxyguanosine + Orthophosphate (R01968, EC 3.1.3.5, 3.1.3.89). Catalysed by 5'-nucleotidase: BZ15_909; 5'/3'-nucleotidase: surE; 5'-deoxynucleotidase: BZ15_978; 5'-nucleotidase / UDP-sugar diphosphatase: BZ15_435, BZ15_436.
- Deoxyguanosine <=> Guanine. Deoxyguanosine + Orthophosphate <=> Guanine + 2-Deoxy-D-ribose 1-phosphate (R01969, EC 2.4.2.1). Catalysed by purine-nucleoside phosphorylase: xapA; purine-nucleoside phosphorylase: deoD.
- GTP <=> dGTP. GTP + Formate <=> dGTP + CO2 + H2O (R11633, EC 1.1.98.6). Catalysed by ribonucleoside-triphosphate reductase (formate): nrdD (BZ15_68).
- Dihydrofolate <=> Folate. Dihydrofolate + NAD+ <=> Folate + NADH + H+ (R02235, EC 1.5.1.3). Catalysed by dihydrofolate reductase: folA.
- Folate <=> Tetrahydrofolate. Tetrahydrofolate + 2 NAD+ <=> Folate + 2 NADH + 2 H+ (R00937, EC 1.5.1.3). Catalysed by dihydrofolate reductase: folA.
- Tetrahydrofolate <=> 10-Formyltetrahydrofolate. 10-Formyltetrahydrofolate + H2O <=> Formate + Tetrahydrofolate (R00944, EC 3.5.1.10). Catalysed by formyltetrahydrofolate deformylase: purU (BZ15_1368).
- Folinic acid <=> 5,10-Methenyltetrahydrofolate. ATP + Folinic acid + H+ <=> ADP + Orthophosphate + 5,10-Methenyltetrahydrofolate (R02301, EC 6.3.3.2). Catalysed by 5-formyltetrahydrofolate cyclo-ligase: BZ15_2663.
- Tetrahydrofolate <=> 10-Formyltetrahydrofolate. L-Methionyl-tRNA + 10-Formyltetrahydrofolate <=> Tetrahydrofolate + N-Formylmethionyl-tRNA (R03940, EC 2.1.2.9). Catalysed by methionyl-tRNA formyltransferase: fmt (BZ15_3331).
- Tetrahydrofolate <=> 5,10-Methenyltetrahydrofolate. 5'-Phosphoribosylglycinamide + 5,10-Methenyltetrahydrofolate + H2O <=> 5'-Phosphoribosyl-N-formylglycinamide + Tetrahydrofolate (R04326, EC 2.1.2.2). Catalysed by phosphoribosylglycinamide formyltransferase 1: purN.
- Folate <=> Tetrahydrofolate. Tetrahydrofolate + 2 NADP+ <=> Folate + 2 NADPH + 2 H+ (R00940, EC 1.5.1.3). Catalysed by dihydrofolate reductase: folA.
- Dihydrofolate <=> Folate. Dihydrofolate + NADP+ <=> Folate + NADPH + H+ (R02236, EC 1.5.1.3). Catalysed by dihydrofolate reductase: folA.
- Thiosulfate <=> Sulfite. Thiosulfate + Cyanide ion <=> Sulfite + Thiocyanate (R01931, EC 2.8.1.1). Catalysed by thiosulfate/3-mercaptopyruvate sulfurtransferase: BZ15_2362; thiosulfate sulfurtransferase: glpE (BZ15_3446).
- P1,P4-Bis(5'-adenosyl)tetraphosphate <=> ADP. P1,P4-Bis(5'-adenosyl)tetraphosphate + H2O <=> 2 ADP (R00125, EC 3.6.1.41). Catalysed by bis(5'-nucleosyl)-tetraphosphatase (symmetrical): apaH (BZ15_3081).
- AMP <=> Adenine. AMP + H2O <=> Adenine + D-Ribose 5-phosphate (R00182, EC 3.2.2.4). Catalysed by AMP nucleosidase: amn (BZ15_1237); pyrimidine/purine-5'-nucleotide nucleosidase: BZ15_2537.
- Adenosine <=> Adenine. Adenosine + Orthophosphate <=> Adenine + alpha-D-Ribose 1-phosphate (R01561, EC 2.4.2.1). Catalysed by purine-nucleoside phosphorylase: xapA; purine-nucleoside phosphorylase: deoD; purine-nucleoside/S-methyl-5'-thioadenosine phosphorylase / adenosine deaminase: BZ15_253; purine/pyrimidine-nucleoside phosphorylase: BZ15_318.
- AMP <=> Adenine. AMP + Diphosphate <=> Adenine + 5-Phospho-alpha-D-ribose 1-diphosphate (R00190, EC 2.4.2.7). Catalysed by adenine phosphoribosyltransferase: BZ15_3687, apt (BZ15_404).
- ATP <=> AMP. ATP + H2O <=> AMP + Diphosphate (R00087, EC 3.6.1.9). Catalysed by nucleoside triphosphate diphosphatase: mazG.
- ATP <=> 3',5'-Cyclic AMP. ATP <=> 3',5'-Cyclic AMP + Diphosphate (R00089, EC 4.6.1.1). Catalysed by adenylate cyclase, class 1: BZ15_3865; adenylate cyclase, class 2: cyaB.
- 3',5'-Cyclic AMP <=> AMP. 3',5'-Cyclic AMP + H2O <=> AMP (R00191, EC 3.1.4.17, 3.1.4.53). Catalysed by 3',5'-cyclic-nucleotide phosphodiesterase: BZ15_835; 3',5'-cyclic-AMP phosphodiesterase: BZ15_2909.
- dATP <=> dADP. dATP + Pyruvate <=> dADP + Phosphoenolpyruvate (R01138, EC 2.7.1.40). Catalysed by pyruvate kinase: pyk.
- dADP <=> dAMP. ATP + dAMP <=> ADP + dADP (R01547, EC 2.7.4.3). Catalysed by adenylate kinase: adk.
- dAMP <=> Deoxyadenosine. dAMP + H2O <=> Deoxyadenosine + Orthophosphate (R02088, EC 3.1.3.5, 3.1.3.89). Catalysed by 5'-nucleotidase: BZ15_909; 5'/3'-nucleotidase: surE; 5'-deoxynucleotidase: BZ15_978; 5'-nucleotidase / UDP-sugar diphosphatase: BZ15_435, BZ15_436.
- Deoxyadenosine <=> Adenine. Deoxyadenosine + Orthophosphate <=> Adenine + 2-Deoxy-D-ribose 1-phosphate (R02557, EC 2.4.2.1). Catalysed by purine-nucleoside phosphorylase: xapA; purine-nucleoside phosphorylase: deoD.
- ATP <=> dATP. ATP + Formate <=> dATP + CO2 + H2O (R11634, EC 1.1.98.6). Catalysed by ribonucleoside-triphosphate reductase (formate): nrdD.
- Methanesulfonic acid <=> Sulfite. Methanesulfonic acid + Reduced FMN + Oxygen <=> FMN + Sulfite + H2O + Formaldehyde (R10206, EC 1.14.14.34, 1.14.14.5). Catalysed by FMN reductase: ssuE (BZ15_4067); alkanesulfonate monooxygenase: ssuD (BZ15_4069).
- Dimethyl sulfide <=> Dimethyl sulfoxide. Dimethyl sulfide + Menaquinone + H2O <=> Dimethyl sulfoxide + Menaquinol (R09501, EC 1.8.5.3). Catalysed by anaerobic dimethyl sulfoxide reductase subunit A: dmsA (BZ15_198), BZ15_568; anaerobic dimethyl sulfoxide reductase subunit B: dmsB (BZ15_199), dmsB (BZ15_567); anaerobic dimethyl sulfoxide reductase subunit C: BZ15_200, BZ15_566.
- L-Methionine <=> L-Methionine S-oxide. L-Methionine + Thioredoxin disulfide + H2O <=> L-Methionine S-oxide + Thioredoxin (R02025, EC 1.8.4.14). Catalysed by L-methionine (R)-S-oxide reductase: yebR (BZ15_1847).
- Cob(I)yrinate a,c diamide <=> Adenosyl cobyrinate a,c diamide. Cob(I)yrinate a,c diamide + ATP <=> Adenosyl cobyrinate a,c diamide + Triphosphate (R05220, EC 2.5.1.17). Catalysed by cob(I)alamin adenosyltransferase: cobO.
- 1-(5'-Phosphoribosyl)-5-amino-4-imidazolecarboxamide <=> 5-Amino-4-imidazolecarboxyamide. 1-(5'-Phosphoribosyl)-5-amino-4-imidazolecarboxamide + Diphosphate <=> 5-Amino-4-imidazolecarboxyamide + 5-Phospho-alpha-D-ribose 1-diphosphate (R04378, EC 2.4.2.7). Catalysed by adenine phosphoribosyltransferase: BZ15_3687, apt.
- IMP <=> Inosine. ATP + Inosine <=> ADP + IMP (R01131, EC 2.7.1.73). Catalysed by inosine kinase: gsk.
- Hypoxanthine <=> Deoxyinosine. Deoxyinosine + Orthophosphate <=> Hypoxanthine + 2-Deoxy-D-ribose 1-phosphate (R02748, EC 2.4.2.1). Catalysed by purine-nucleoside phosphorylase: xapA; purine-nucleoside phosphorylase: deoD.
- IMP <=> Hypoxanthine. IMP + Diphosphate <=> Hypoxanthine + 5-Phospho-alpha-D-ribose 1-diphosphate (R01132, EC 2.4.2.8). Catalysed by hypoxanthine phosphoribosyltransferase: hpt.
- IMP <=> GMP. IMP + Ammonia + NADP+ <=> GMP + NADPH + H+ (R01134, EC 1.7.1.7). Catalysed by GMP reductase: guaC (BZ15_94).
- Dimethylallyl diphosphate <=> tRNA containing 6-isopentenyladenosine. Dimethylallyl diphosphate + tRNA adenine <=> Diphosphate + tRNA containing 6-isopentenyladenosine (R01122, EC 2.5.1.75). Catalysed by tRNA dimethylallyltransferase: miaA (BZ15_3199).
- 3-Methyl-2-oxobutanoic acid <=> L-Valine. L-Valine + Pyruvate <=> 3-Methyl-2-oxobutanoic acid + L-Alanine (R01215, EC 2.6.1.66). Catalysed by valine--pyruvate aminotransferase: BZ15_3621; alanine-synthesizing transaminase: BZ15_979.
- 2-Oxobutanoate <=> Propanoyl-CoA. 2-Oxobutanoate + CoA <=> Propanoyl-CoA + Formate (R06987, EC 2.3.1.54). Catalysed by formate C-acetyltransferase: pflB.
- alpha-D-Glucose <=> D-Fructose (R00878, EC 5.3.1.5). Catalysed by xylose isomerase: xylA (BZ15_3667).
- D-Fructose <=> D-Fructose 6-phosphate. ATP + D-Fructose <=> ADP + D-Fructose 6-phosphate (R00760, EC 2.7.1.4). Catalysed by fructokinase: BZ15_320.
- D-Fructose 1-phosphate <=> Glycerone phosphate. D-Fructose 1-phosphate <=> Glycerone phosphate + D-Glyceraldehyde (R02568, EC 4.1.2.13). Catalysed by fructose-bisphosphate aldolase, class II: fbaA, BZ15_3744.
- D-Fructose 1-phosphate <=> D-Fructose 1,6-bisphosphate. ATP + D-Fructose 1-phosphate <=> ADP + D-Fructose 1,6-bisphosphate (R13203, EC 2.7.1.56). Catalysed by 1-phosphofructokinase: pfkB (BZ15_2256).
- D-Mannose <=> D-Mannose 6-phosphate. Protein N(pi)-phospho-L-histidine + D-Mannose <=> Protein histidine + D-Mannose 6-phosphate (R02630, EC 2.7.1.191). Catalysed by mannose PTS system EIIAB component: manX (BZ15_1791); mannose PTS system EIIC component: BZ15_1792; mannose PTS system EIID component: BZ15_1793.
- D-Fructose <=> D-Fructose 1-phosphate. Protein N(pi)-phospho-L-histidine + D-Fructose <=> Protein histidine + D-Fructose 1-phosphate (R03232, EC 2.7.1.202). Catalysed by fructose PTS system EIIBC or EIIC component: BZ15_2255.
- alpha-D-Glucose <=> beta-D-Glucose (R01602, EC 5.1.3.3). Catalysed by aldose 1-epimerase: galM.
- beta-D-Glucose <=> beta-D-Glucose 6-phosphate. ATP + beta-D-Glucose <=> ADP + beta-D-Glucose 6-phosphate (R01600, EC 2.7.1.2). Catalysed by glucokinase: glk.
- alpha-D-Glucose 6-phosphate <=> alpha-D-Glucose. Protein N(pi)-phospho-L-histidine + D-Glucose <=> Protein histidine + alpha-D-Glucose 6-phosphate (R02738, EC 2.7.1.199). Catalysed by sugar PTS system EIIA component: crr (BZ15_532); glucose PTS system EIICB or EIICBA component: ptsG (BZ15_1949).
- CTP <=> CMP. CTP + H2O <=> CMP + Diphosphate (R00515, EC 3.6.1.65, 3.6.1.9, 3.6.1.-). Catalysed by nucleoside triphosphate diphosphatase: mazG; nucleoside triphosphate pyrophosphatase: maf (BZ15_4112); (d)CTP diphosphatase: nudG (BZ15_1373).
- CMP <=> Cytosine. CMP + H2O <=> Cytosine + D-Ribose 5-phosphate (R00510, EC 3.2.2.10). Catalysed by pyrimidine/purine-5'-nucleotide nucleosidase: BZ15_2537.
- CMP <=> Cytidine. CMP + H2O <=> Cytidine + Orthophosphate (R00511, EC 3.1.3.5, 3.1.3.-). Catalysed by 5'-nucleotidase: BZ15_909; 5'/3'-nucleotidase: surE; pyrimidine 5'-nucleotidase: BZ15_1230; 5'-nucleotidase / UDP-sugar diphosphatase: BZ15_435, BZ15_436.
- Cytidine <=> Uridine. Cytidine + H2O <=> Uridine + Ammonia (R01878, EC 3.5.4.5). Catalysed by cytidine deaminase: cdd (BZ15_2041).
- Uracil <=> Cytosine. Cytosine + H2O <=> Uracil + Ammonia (R00974, EC 3.5.4.1). Catalysed by cytosine/creatinine deaminase: BZ15_3406.
- Cytidine <=> Cytosine. Cytidine + Orthophosphate <=> Cytosine + alpha-D-Ribose 1-phosphate (R02296, EC 2.4.2.2). Catalysed by purine/pyrimidine-nucleoside phosphorylase: BZ15_318.
- CMP <=> Cytidine. ATP + Cytidine <=> ADP + CMP (R00513, EC 2.7.1.48). Catalysed by uridine kinase: udk (BZ15_2028).
- CMP <=> Cytidine. UTP + Cytidine <=> UDP + CMP (R00516). Catalysed by uridine kinase: udk.
- CMP <=> Cytidine. GTP + Cytidine <=> GDP + CMP (R00517, EC 2.7.1.48). Catalysed by uridine kinase: udk.
- CMP <=> Cytidine. dATP + Cytidine <=> dADP + CMP (R01548). Catalysed by uridine kinase: udk.
- CMP <=> Cytidine. dGTP + Cytidine <=> dGDP + CMP (R02091). Catalysed by uridine kinase: udk.
- CMP <=> Cytidine. dCTP + Cytidine <=> dCDP + CMP (R02371). Catalysed by uridine kinase: udk.
- CMP <=> Cytidine. dUTP + Cytidine <=> dUDP + CMP (R02372). Catalysed by uridine kinase: udk.
- CDP <=> CMP. ATP + CMP <=> ADP + CDP (R00512, EC 2.7.4.25). Catalysed by CMP/dCMP kinase: cmk (BZ15_2162).
- dCTP <=> dCMP. dCTP + H2O <=> dCMP + Diphosphate (R01668, EC 3.6.1.65). Catalysed by (d)CTP diphosphatase: nudG.
- dCTP <=> dUTP. dCTP + H2O <=> dUTP + Ammonia (R02325, EC 3.5.4.13). Catalysed by dCTP deaminase: dcd (BZ15_2027).
- dUDP <=> dUMP. ATP + dUMP <=> ADP + dUDP (R02098, EC 2.7.4.9). Catalysed by dTMP kinase: tmk.
- dUTP <=> UTP. UTP + Formate <=> dUTP + CO2 + H2O (R11635, EC 1.1.98.6). Catalysed by ribonucleoside-triphosphate reductase (formate): nrdD.
- CTP <=> dCTP. CTP + Formate <=> dCTP + CO2 + H2O (R11636, EC 1.1.98.6). Catalysed by ribonucleoside-triphosphate reductase (formate): nrdD.
- L-Serine <=> D-Serine (R00589, EC 5.1.1.10). Catalysed by amino-acid racemase: BZ15_767; amino-acid racemase: alr.
- L-Serine <=> Dehydroalanine. L-Serine <=> Dehydroalanine + H2O (R00590, EC 4.3.1.17). Catalysed by L-serine dehydratase: BZ15_1778.
- L-Serine <=> 5,10-Methylenetetrahydromethanopterin. L-Serine + 5,6,7,8-Tetrahydromethanopterin <=> 5,10-Methylenetetrahydromethanopterin + Glycine + H2O (R09099, EC 2.1.2.1). Catalysed by glycine hydroxymethyltransferase: BZ15_623.
- Chitobiose <=> N-Acetyl-D-glucosamine. Chitobiose + H2O <=> 2 N-Acetyl-D-glucosamine (R00022, EC 3.2.1.52). Catalysed by beta-N-acetylhexosaminidase: nagZ (BZ15_1956); hexosaminidase: chb.
- Uroporphyrinogen I <=> Coproporphyrinogen I. Uroporphyrinogen I <=> Coproporphyrinogen I + 4 CO2 (R04972, EC 4.1.1.37). Catalysed by uroporphyrinogen decarboxylase: hemE.
- Heme <=> Heme O. Heme + H2O + trans,trans-Farnesyl diphosphate <=> Heme O + Diphosphate (R07411, EC 2.5.1.141). Catalysed by heme o synthase: cyoE (BZ15_360).
- Hydroxyproline <=> L-1-Pyrroline-3-hydroxy-5-carboxylate. Hydroxyproline + NAD+ <=> L-1-Pyrroline-3-hydroxy-5-carboxylate + NADH + H+ (R03291, EC 1.5.1.2). Catalysed by pyrroline-5-carboxylate reductase: proC.
- Hydroxyproline <=> L-1-Pyrroline-3-hydroxy-5-carboxylate. Hydroxyproline + NADP+ <=> L-1-Pyrroline-3-hydroxy-5-carboxylate + NADPH + H+ (R03293, EC 1.5.1.2). Catalysed by pyrroline-5-carboxylate reductase: proC.
- alpha-D-Ribose 1-phosphate <=> D-Ribose 5-phosphate (R01057, EC 5.4.2.2, 5.4.2.7). Catalysed by phosphoglucomutase: pgm; phosphopentomutase: deoB (BZ15_3133).
- UMP <=> UTP. UTP + H2O <=> UMP + Diphosphate (R00662, EC 3.6.1.9, 3.6.1.-). Catalysed by nucleoside triphosphate diphosphatase: mazG; nucleoside triphosphate pyrophosphatase: maf; UTP pyrophosphatase: BZ15_2987.
- UMP <=> Uridine. UMP + H2O <=> Uridine + Orthophosphate (R00963, EC 3.1.3.5, 3.1.3.-). Catalysed by 5'-nucleotidase: BZ15_909; 5'/3'-nucleotidase: surE; pyrimidine 5'-nucleotidase: BZ15_1230; 5'-nucleotidase / UDP-sugar diphosphatase: BZ15_435, BZ15_436.
- UMP <=> Uracil. UMP + Diphosphate <=> Uracil + 5-Phospho-alpha-D-ribose 1-diphosphate (R00966, EC 2.4.2.9). Catalysed by uracil phosphoribosyltransferase: upp (BZ15_702).
- UMP <=> Uridine. UTP + Uridine <=> UDP + UMP (R00967). Catalysed by uridine kinase: udk.
- UMP <=> Uridine. GTP + Uridine <=> GDP + UMP (R00968, EC 2.7.1.48). Catalysed by uridine kinase: udk.
- UMP <=> Uridine. ITP + Uridine <=> IDP + UMP (R00970). Catalysed by uridine kinase: udk.
- UMP <=> Uridine. dGTP + Uridine <=> dGDP + UMP (R01880). Catalysed by uridine kinase: udk.
- UMP <=> Uridine. dTTP + Uridine <=> dTDP + UMP (R02097). Catalysed by uridine kinase: udk.
- UMP <=> Uridine. dCTP + Uridine <=> dCDP + UMP (R02327). Catalysed by uridine kinase: udk.
- UMP <=> Uridine. dUTP + Uridine <=> dUDP + UMP (R02332). Catalysed by uridine kinase: udk.
- UMP <=> Uracil. UMP + H2O <=> Uracil + D-Ribose 5-phosphate (R12955, EC 3.2.2.10). Catalysed by pyrimidine/purine-5'-nucleotide nucleosidase: BZ15_2537.
- Riboflavin <=> FMN. FMN + H2O <=> Riboflavin + Orthophosphate (R00548, EC 3.1.3.102, 3.1.3.2). Catalysed by 4-phytase / acid phosphatase: appA (BZ15_1903); FMN hydrolase / 5-amino-6-(5-phospho-D-ribitylamino)uracil phosphatase: BZ15_3871.
- Thiamin diphosphate <=> Thiamin monophosphate. Thiamin diphosphate + H2O <=> Thiamin monophosphate + Orthophosphate (R00615, EC 3.6.1.-). Catalysed by ribosome biogenesis GTPase / thiamine phosphate phosphatase: rsgA.
- Thiamin diphosphate <=> Thiamin triphosphate. Thiamin diphosphate + ADP <=> Thiamin triphosphate + AMP (R11319, EC 2.7.4.3). Catalysed by adenylate kinase: adk.
- Inositol 1-phosphate <=> myo-Inositol. Inositol 1-phosphate + H2O <=> myo-Inositol + Orthophosphate (R01185, EC 3.1.3.25). Catalysed by myo-inositol-1(or 4)-monophosphatase: suhB.
- myo-Inositol <=> 2,4,6/3,5-Pentahydroxycyclohexanone. myo-Inositol + NAD+ <=> 2,4,6/3,5-Pentahydroxycyclohexanone + NADH + H+ (R01183, EC 1.1.1.18). Catalysed by myo-inositol 2-dehydrogenase / D-chiro-inositol 1-dehydrogenase: BZ15_958, BZ15_959.
- 2,4,6/3,5-Pentahydroxycyclohexanone <=> 3D-3,5/4-Trihydroxycyclohexane-1,2-dione. 2,4,6/3,5-Pentahydroxycyclohexanone <=> 3D-3,5/4-Trihydroxycyclohexane-1,2-dione + H2O (R02782, EC 4.2.1.44). Catalysed by inosose dehydratase: iolE (BZ15_952).
- 3D-3,5/4-Trihydroxycyclohexane-1,2-dione <=> 5-Deoxy-D-glucuronate. 3D-3,5/4-Trihydroxycyclohexane-1,2-dione + H2O <=> 5-Deoxy-D-glucuronate (R08603, EC 3.7.1.22). Catalysed by 3D-(3,5/4)-trihydroxycyclohexane-1,2-dione acylhydrolase (decyclizing): iolD (BZ15_960).
- 5-Deoxy-D-glucuronate <=> 2-Deoxy-5-keto-D-gluconic acid (R08503, EC 5.3.1.30). Catalysed by 5-deoxy-glucuronate isomerase: iolB (BZ15_951).
- Menaquinone <=> Menaquinol. Menaquinone + H+ + NADH <=> Menaquinol + NAD+ (R02964, EC 1.6.5.2). Catalysed by NAD(P)H dehydrogenase (quinone): wrbA (BZ15_1693); NAD(P)H dehydrogenase (quinone): BZ15_1906.
- 2-Polyprenyl-6-methoxyphenol <=> 2-Polyprenyl-6-methoxy-1,4-benzoquinone. 2-Polyprenyl-6-methoxyphenol + Oxygen <=> 2-Polyprenyl-6-methoxy-1,4-benzoquinone + H2O (R08773, EC 1.14.13.-). Catalysed by 2-octaprenyl-6-methoxyphenol hydroxylase: ubiH.
- 2-Polyprenyl-6-methoxy-1,4-benzoquinone <=> 2-Polyprenyl-3-methyl-6-methoxy-1,4-benzoquinone. 2-Polyprenyl-6-methoxy-1,4-benzoquinone + S-Adenosyl-L-methionine <=> 2-Polyprenyl-3-methyl-6-methoxy-1,4-benzoquinone + S-Adenosyl-L-homocysteine (R08774). Catalysed by demethylmenaquinone methyltransferase / 2-methoxy-6-polyprenyl-1,4-benzoquinol methylase: ubiE.
- 2-Polyprenyl-3-methyl-6-methoxy-1,4-benzoquinone <=> 2-Polyprenyl-3-methyl-5-hydroxy-6-methoxy-1,4-benzoquinone. 2-Polyprenyl-3-methyl-6-methoxy-1,4-benzoquinone + Reduced acceptor + Oxygen <=> 2-Polyprenyl-3-methyl-5-hydroxy-6-methoxy-1,4-benzoquinone + Acceptor + H2O (R08775, EC 1.14.13.-). Catalysed by 3-demethoxyubiquinol 3-hydroxylase: BZ15_916.
- Links Ubiquinol and Ubiquinone. 2 Ubiquinol + Oxygen + 4 H+ <=> 2 Ubiquinone + 2 H2O + 4 H+ (R11325, EC 7.1.1.7). Catalysed by cytochrome bd ubiquinol oxidase subunit I: cydA (BZ15_2446); cytochrome bd ubiquinol oxidase subunit II: cydB (BZ15_2445).
- Links Ubiquinol and Ubiquinone. 2 Ubiquinol + Oxygen + 8 H+ <=> 2 Ubiquinone + 2 H2O + 8 H+ (R11335, EC 7.1.1.3). Catalysed by cytochrome o ubiquinol oxidase subunit II: cyoA (BZ15_364); cytochrome o ubiquinol oxidase subunit I: cyoB (BZ15_363).
- meso-2,6-Diaminoheptanedioate <=> UDP-N-acetylmuramoyl-L-alanyl-gamma-D-glutamyl-meso-2,6-diaminopimelate. ATP + UDP-N-acetylmuramoyl-L-alanyl-D-glutamate + meso-2,6-Diaminoheptanedioate <=> ADP + Orthophosphate + UDP-N-acetylmuramoyl-L-alanyl-gamma-D-glutamyl-meso-2,6-diaminopimelate (R02788, EC 6.3.2.13). Catalysed by UDP-N-acetylmuramoyl-L-alanyl-D-glutamate--2,6-diaminopimelate ligase: murE (BZ15_3024).
- UDP-N-acetylmuramoyl-L-alanyl-gamma-D-glutamyl-meso-2,6-diaminopimelate <=> UDP-N-acetylmuramoyl-L-alanyl-D-glutamyl-6-carboxy-L-lysyl-D-alanyl-D-alanine. ATP + UDP-N-acetylmuramoyl-L-alanyl-gamma-D-glutamyl-meso-2,6-diaminopimelate + D-Alanyl-D-alanine <=> ADP + Orthophosphate + UDP-N-acetylmuramoyl-L-alanyl-D-glutamyl-6-carboxy-L-lysyl-D-alanyl-D-alanine (R04617, EC 6.3.2.10). Catalysed by UDP-N-acetylmuramoyl-tripeptide--D-alanyl-D-alanine ligase: murF (BZ15_3023).
- UDP-N-acetylmuramoyl-L-alanyl-D-glutamyl-6-carboxy-L-lysyl-D-alanyl-D-alanine <=> Undecaprenyl-diphospho-N-acetylmuramoyl-L-alanyl-D-glutamyl-meso-2,6-diaminopimeloyl-D-alanyl-D-alanine. UDP-N-acetylmuramoyl-L-alanyl-D-glutamyl-6-carboxy-L-lysyl-D-alanyl-D-alanine + di-trans,poly-cis-Undecaprenyl phosphate <=> UMP + Undecaprenyl-diphospho-N-acetylmuramoyl-L-alanyl-D-glutamyl-meso-2,6-diaminopimeloyl-D-alanyl-D-alanine (R05630, EC 2.7.8.13). Catalysed by phospho-N-acetylmuramoyl-pentapeptide-transferase: mraY (BZ15_3022).
- Undecaprenyl-diphospho-N-acetylmuramoyl-L-alanyl-D-glutamyl-meso-2,6-diaminopimeloyl-D-alanyl-D-alanine <=> Undecaprenyl-diphospho-N-acetylmuramoyl-(N-acetylglucosamine)-L-alanyl-D-glutamyl-meso-2,6-diaminopimeloyl-D-alanyl-D-alanine. Undecaprenyl-diphospho-N-acetylmuramoyl-L-alanyl-D-glutamyl-meso-2,6-diaminopimeloyl-D-alanyl-D-alanine + UDP-N-acetyl-alpha-D-glucosamine <=> Undecaprenyl-diphospho-N-acetylmuramoyl-(N-acetylglucosamine)-L-alanyl-D-glutamyl-meso-2,6-diaminopimeloyl-D-alanyl-D-alanine + UDP (R05032, EC 2.4.1.227). Catalysed by UDP-N-acetylglucosamine--N-acetylmuramyl-(pentapeptide) pyrophosphoryl-undecaprenol N-acetylglucosamine transferase: murG (BZ15_3019).
- UDP-glucose <=> D-Glucose 1-phosphate. UDP-glucose + H2O <=> UMP + D-Glucose 1-phosphate (R00287, EC 3.6.1.9). Catalysed by nucleoside triphosphate diphosphatase: mazG.
- Sucrose <=> D-Glucose + D-Fructose. Sucrose + H2O <=> D-Fructose + D-Glucose (R00801, EC 3.2.1.20). Catalysed by alpha-glucosidase: BZ15_2727, BZ15_330.
- alpha,alpha'-Trehalose 6-phosphate <=> D-Glucose. H2O + alpha,alpha'-Trehalose 6-phosphate <=> D-Glucose + D-Glucose 6-phosphate (R00837, EC 3.2.1.93). Catalysed by trehalose-6-phosphate hydrolase: treC (BZ15_4140).
- Cellobiose <=> D-Glucose. Cellobiose + H2O <=> 2 D-Glucose (R00306, EC 3.2.1.21). Catalysed by beta-glucosidase: BZ15_2960, bglB.
- Cellodextrin <=> Cellobiose. Cellodextrin + (n-2) H2O <=> (n-2) D-Glucose + Cellobiose (R02887, EC 3.2.1.21). Catalysed by beta-glucosidase: BZ15_2960, bglB.
- beta-D-Glucoside <=> D-Glucose. beta-D-Glucoside + H2O <=> D-Glucose + ROH (R03527, EC 3.2.1.21). Catalysed by beta-glucosidase: BZ15_2960, bglB.
- 3-Dehydro-L-gulonate <=> 3-Dehydro-L-gulonate 6-phosphate. 3-Dehydro-L-gulonate + ATP <=> 3-Dehydro-L-gulonate 6-phosphate + ADP (R07127, EC 2.7.1.53). Catalysed by L-xylulokinase: lyx (BZ15_189).
- L-Xylulose <=> L-Xylulose 5-phosphate. ATP + L-Xylulose <=> ADP + L-Xylulose 5-phosphate (R01901, EC 2.7.1.53). Catalysed by L-xylulokinase: lyx.
- L-Xylulose <=> L-Xylulose 1-phosphate. ATP + L-Xylulose <=> ADP + L-Xylulose 1-phosphate (R01902, EC 2.7.1.5). Catalysed by rhamnulokinase: rhaB (BZ15_3243).
- L-Xylulose 1-phosphate <=> Glycolaldehyde. L-Xylulose 1-phosphate <=> Glycerone phosphate + Glycolaldehyde (R01785, EC 4.1.2.19). Catalysed by rhamnulose-1-phosphate aldolase: rhaD (BZ15_3245).
- L-Arabinose <=> L-Ribulose (R01761, EC 5.3.1.4). Catalysed by L-arabinose isomerase: BZ15_1288.
- O-Succinyl-L-homoserine <=> 2-Oxobutanoate. O-Succinyl-L-homoserine + H2O <=> 2-Oxobutanoate + Succinate + Ammonia (R00999, EC 2.5.1.48). Catalysed by cystathionine gamma-synthase: metB.
